Fatty acid degradation in Riemerella anatipestifer (strain ATCC 11845 / DSM 15868 / JCM 9532 / NCTC 11014)
Subsystem of Path2Models BMID000000141249, a genome-scale metabolic model of Riemerella anatipestifer (strain ATCC 11845 / DSM 15868 / JCM 9532 / NCTC 11014). It holds 18 reactions and 9 genes.
The model assigns no subsystems; reactions are grouped by the KEGG pathway of their KEGG reaction, so a group may be only a fragment of its pathway. Arrows are two-way because the pipeline did not curate directions.

1. butanoyl-CoA:acetyl-CoA C-butanoyltransferase, EC 2.3.1.155, 2.3.1.16, 2.3.1.9
   CoA + 3-oxohexanoyl-CoA <-> acetyl-CoA(4-) + butanoyl-CoA  (intracellular)
   Genes: RIEAN_RS03480 or RIEAN_RS00310

2. Hexanoyl-CoA:acetyl-CoA C-acyltransferase, EC 2.3.1.155, 2.3.1.16, 2.3.1.9
   CoA + 3-oxooctanoyl-CoA <-> acetyl-CoA(4-) + hexanoyl-CoA  (intracellular)
   Genes: RIEAN_RS00310

3. Octanoyl-CoA:acetyl-CoA C-acyltransferase, EC 2.3.1.155, 2.3.1.16, 2.3.1.9
   CoA + 3-oxodecanoyl-CoA <-> acetyl-CoA(4-) + octanoyl-CoA(4-)  (intracellular)
   Genes: RIEAN_RS00310

4. Decanoyl-CoA:acetyl-CoA C-acyltransferase, EC 2.3.1.155, 2.3.1.16, 2.3.1.9
   CoA + 3-oxolauroyl-CoA <-> acetyl-CoA(4-) + decanoyl-CoA  (intracellular)
   Genes: RIEAN_RS00310

5. Lauroyl-CoA:acetyl-CoA C-acyltransferase, EC 2.3.1.155, 2.3.1.16, 2.3.1.9
   CoA + 3-oxotetradecanoyl-CoA <-> acetyl-CoA(4-) + lauroyl-CoA(4-)  (intracellular)
   Genes: RIEAN_RS00310

6. myristoyl-CoA:acetylCoA C-myristoyltransferase, EC 2.3.1.155, 2.3.1.16, 2.3.1.9
   CoA + 3-oxopalmitoyl-CoA(4-) <-> acetyl-CoA(4-) + myristoyl-CoA(4-)  (intracellular)
   Genes: RIEAN_RS00310

7. Acetyl-CoA:acetyl-CoA C-acetyltransferase, EC 2.3.1.16, 2.3.1.9
   CoA + acetoacetyl-CoA(4-) <-> 2 acetyl-CoA(4-)  (intracellular)
   Genes: RIEAN_RS03480

8. Glutaryl-CoA:(acceptor) 2,3-oxidoreductase (decarboxylating), EC 1.3.8.6, 1.3.99.7
   H(+) + CO(2) + crotonoyl-CoA(4-) + FADH2 <-> 2 H(+) + glutaryl-CoA(5-) + FAD  (intracellular)
   Genes: RIEAN_RS01595

9. Palmitate:CoA ligase (AMP-forming), EC 6.2.1.12, 6.2.1.3
   diphosphate(3-) + AMP + palmitoyl-CoA <-> palmitate + CoA + ATP  (intracellular)
   Genes: RIEAN_RS01955 or RIEAN_RS03225

10. (S)-3-Hydroxybutanoyl-CoA hydro-lyase, EC 4.2.1.-, 4.2.1.116, 4.2.1.17, 4.2.1.55
   H2O + crotonoyl-CoA(4-) <-> (S)-3-hydroxybutanoyl-CoA(4-)  (intracellular)
   Genes: RIEAN_RS07200

11. (S)-3-Hydroxybutanoyl-CoA:NAD+ oxidoreductase, EC 1.1.1.157, 1.1.1.211, 1.1.1.35
   H(+) + NADH(2-) + acetoacetyl-CoA(4-) <-> (S)-3-hydroxybutanoyl-CoA(4-) + NAD(+)  (intracellular)
   Genes: RIEAN_RS00305 or RIEAN_RS01205

12. (S)-hydroxyhexanoyl-CoA:NAD+ oxidoreductase, EC 1.1.1.211, 1.1.1.35
   H(+) + NADH(2-) + 3-oxohexanoyl-CoA <-> (S)-3-hydroxyhexanoyl-CoA + NAD(+)  (intracellular)
   Genes: RIEAN_RS00305

13. (S)-hydroxyoctanoyl-CoA:NAD+ oxidoreductase, EC 1.1.1.211, 1.1.1.35
   H(+) + NADH(2-) + 3-oxooctanoyl-CoA <-> (S)-3-hydroxyoctanoyl-CoA + NAD(+)  (intracellular)
   Genes: RIEAN_RS00305

14. (S)-hydroxydecanoyl-CoA:NAD+ oxidoreductase, EC 1.1.1.211, 1.1.1.35
   H(+) + NADH(2-) + 3-oxodecanoyl-CoA <-> (S)-3-hydroxydecanoyl-CoA + NAD(+)  (intracellular)
   Genes: RIEAN_RS00305

15. (S)-3-hydroxydodecanoyl-CoA:NAD+ oxidoreductase, EC 1.1.1.211, 1.1.1.35
   H(+) + NADH(2-) + 3-oxolauroyl-CoA <-> (S)-3-hydroxylauroyl-CoA + NAD(+)  (intracellular)
   Genes: RIEAN_RS00305

16. (S)-3-Hydroxytetradecanoyl-CoA:NAD+ oxidoreductase, EC 1.1.1.211, 1.1.1.35
   H(+) + NADH(2-) + 3-oxotetradecanoyl-CoA <-> (S)-3-hydroxytetradecanoyl-CoA + NAD(+)  (intracellular)
   Genes: RIEAN_RS00305

17. Aldehyde:NAD+ oxidoreductase, EC 1.2.1.3, 1.2.1.5
   H2O + aldehyde + NAD(+) <-> 2 H(+) + NADH(2-) + fatty acid anion  (intracellular)
   Genes: RIEAN_RS05225

18. (S)-3-Hydroxyhexadecanoyl-CoA:NAD+ oxidoreductase, EC 1.1.1.211, 1.1.1.35
   H(+) + NADH(2-) + 3-oxopalmitoyl-CoA(4-) <-> NAD(+) + (S)-3-hydroxypalmitoyl-CoA  (intracellular)
   Genes: RIEAN_RS00305

Genes: RIEAN_RS00305, RIEAN_RS01205, RIEAN_RS03480, RIEAN_RS00310, RIEAN_RS01595, RIEAN_RS05225, RIEAN_RS01955, RIEAN_RS03225, RIEAN_RS07200